Fatty acid biosynthesis (odd-chain) in Homo sapiens
Subsystem of Generic genome-scale metabolic model of Homo sapiens (jyryu3161/troppo), a genome-scale metabolic model of Homo sapiens. It holds 29 reactions and 1 gene.

- [ACP] + propanoyl-CoA → CoA + propanoyl-[ACP] in the cytosol. HMR_2227 (EC 2.3.1.85), encoded by FASN.
- H+ + malonyl-[ACP] + propanoyl-[ACP] → [ACP] + 3-oxopentanoyl-[ACP] + CO2 in the cytosol. HMR_2228 (EC 2.3.1.85), encoded by FASN.
- 3-oxopentanoyl-[ACP] + H+ + NADPH → 3-hydroxypentanoyl-[ACP] + NADP+ in the cytosol. HMR_2229 (EC 2.3.1.85), encoded by FASN.
- 3-hydroxypentanoyl-[ACP] → (2E)-pentenoyl-[ACP] + H2O in the cytosol. HMR_2230 (EC 2.3.1.85), encoded by FASN.
- (2E)-pentenoyl-[ACP] + H+ + NADPH → NADP+ + pentanoyl-[ACP] in the cytosol. HMR_2231 (EC 2.3.1.85), encoded by FASN.
- H+ + malonyl-[ACP] + pentanoyl-[ACP] → [ACP] + 3-oxoheptanoyl-[ACP] + CO2 in the cytosol. HMR_2232 (EC 2.3.1.85), encoded by FASN.
- 3-oxoheptanoyl-[ACP] + H+ + NADPH → 3-hydroxyheptanoyl-[ACP] + NADP+ in the cytosol. HMR_2233 (EC 2.3.1.85), encoded by FASN.
- 3-hydroxyheptanoyl-[ACP] → (2E)-heptenoyl-[ACP] + H2O in the cytosol. HMR_2234 (EC 2.3.1.85), encoded by FASN.
- (2E)-heptenoyl-[ACP] + H+ + NADPH → heptanoyl-[ACP] + NADP+ in the cytosol. HMR_2235 (EC 2.3.1.85), encoded by FASN.
- H+ + heptanoyl-[ACP] + malonyl-[ACP] → [ACP] + 3-oxononanoyl-[ACP] + CO2 in the cytosol. HMR_2236 (EC 2.3.1.85), encoded by FASN.
- 3-oxononanoyl-[ACP] + H+ + NADPH → 3-hydroxynonanoyl-[ACP] + NADP+ in the cytosol. HMR_2237 (EC 2.3.1.85), encoded by FASN.
- 3-hydroxynonanoyl-[ACP] → (2E)-nonenoyl-[ACP] + H2O in the cytosol. HMR_2238 (EC 2.3.1.85), encoded by FASN.
- (2E)-nonenoyl-[ACP] + H+ + NADPH → NADP+ + nonanoyl-[ACP] in the cytosol. HMR_2239 (EC 2.3.1.85), encoded by FASN.
- H+ + malonyl-[ACP] + nonanoyl-[ACP] → [ACP] + 3-oxoundecanoyl-[ACP] + CO2 in the cytosol. HMR_2240 (EC 2.3.1.85), encoded by FASN.
- 3-oxoundecanoyl-[ACP] + H+ + NADPH → 3-hydroxyundecanoyl-[ACP] + NADP+ in the cytosol. HMR_2241 (EC 2.3.1.85), encoded by FASN.
- 3-hydroxyundecanoyl-[ACP] → (2E)-undecenoyl-[ACP] + H2O in the cytosol. HMR_2242 (EC 2.3.1.85), encoded by FASN.
- (2E)-undecenoyl-[ACP] + H+ + NADPH → NADP+ + undecanoyl-[ACP] in the cytosol. HMR_2243 (EC 2.3.1.85), encoded by FASN.
- H+ + malonyl-[ACP] + undecanoyl-[ACP] → [ACP] + 3-oxotridecanoyl-[ACP] + CO2 in the cytosol. HMR_2244 (EC 2.3.1.85), encoded by FASN.
- 3-oxotridecanoyl-[ACP] + H+ + NADPH → 3-hydroxytridecanoyl-[ACP] + NADP+ in the cytosol. HMR_2245 (EC 2.3.1.85), encoded by FASN.
- 3-hydroxytridecanoyl-[ACP] → (2E)-tridecenoyl-[ACP] + H2O in the cytosol. HMR_2246 (EC 2.3.1.85), encoded by FASN.
- (2E)-tridecenoyl-[ACP] + H+ + NADPH → NADP+ + tridecanoyl-[ACP] in the cytosol. HMR_2247 (EC 2.3.1.85), encoded by FASN.
- H+ + malonyl-[ACP] + tridecanoyl-[ACP] → [ACP] + 3-oxopentadecanoyl-[ACP] + CO2 in the cytosol. HMR_2249 (EC 2.3.1.85), encoded by FASN.
- 3-oxopentadecanoyl-[ACP] + H+ + NADPH → 3-hydroxypentadecanoyl-[ACP] + NADP+ in the cytosol. HMR_2250 (EC 2.3.1.85), encoded by FASN.
- 3-hydroxypentadecanoyl-[ACP] → (2E)-pentadecenoyl-[ACP] + H2O in the cytosol. HMR_2251 (EC 2.3.1.85), encoded by FASN.
- (2E)-pentadecenoyl-[ACP] + H+ + NADPH → NADP+ + pentadecanoyl-[ACP] in the cytosol. HMR_2252 (EC 2.3.1.85), encoded by FASN.
- H+ + malonyl-[ACP] + pentadecanoyl-[ACP] → [ACP] + 3-oxoheptadecanoyl-[ACP] + CO2 in the cytosol. HMR_2254 (EC 2.3.1.85), encoded by FASN.
- 3-oxoheptadecanoyl-[ACP] + H+ + NADPH → 3-hydroxyheptadecanoyl-[ACP] + NADP+ in the cytosol. HMR_2255 (EC 2.3.1.85), encoded by FASN.
- 3-hydroxyheptadecanoyl-[ACP] → (2E)-heptadecenoyl-[ACP] + H2O in the cytosol. HMR_2256 (EC 2.3.1.85), encoded by FASN.
- (2E)-heptadecenoyl-[ACP] + H+ + NADPH → heptadecanoyl-[ACP] + NADP+ in the cytosol. HMR_2257 (EC 2.3.1.85), encoded by FASN.